GCA_900200035.1 (dienerlab/2026_strain_course): lipoate salvage I
Organism: an organism or community that the file does not name
3 reactions and 1 gene.

1. ATP:lipoate adenylyltransferase (rxn07584_c0), EC 6.3.1.20
   ATP + Lipoate -> PPi + Lipoyl-AMP  (cytosol)
   Genes: FZTC01000014_1_131

2. rxn07585 (rxn07585_c0), EC 6.3.1.20
   Apoprotein + Lipoyl-AMP -> 2 H+ + AMP + Protein N6-(lipoyl)lysine  (cytosol)
   Genes: FZTC01000014_1_131

3. ATP:lipoate adenylyltransferase (rxn15699_c0), EC 6.3.1.20
   ATP + (R)-Lipoic acid -> PPi + Lipoyl-AMP  (cytosol)
   Genes: FZTC01000014_1_131